A KEGG organism pathway
Organism: Xanthomonas sp. CFBP 8443 (Prokaryotes > Bacteria > other Gammaproteobacteria > Xanthomonas)
The steps and any description are KEGG's general ones. This genome's genes are matched to them by orthology.
Only part of this genome's gene assignments is listed here.

Genes:
* hutH (NUG20_11955): histidine ammonia-lyase [K01745; EC 4.3.1.3]

This pathway is Cornified envelope formation - Xanthomonas sp. CFBP 8443.
KEGG pathway xaf04382
Class: Organismal Systems > Development and regeneration
